Cardiolipin Biosynthesis CL(18:2(9Z,12Z)/20:4(8Z,11Z,14Z,17Z)/20:4(8Z,11Z,14Z,17Z)/22:0) (SMP0099826, PW100849)

Organism: Drosophila melanogaster
Category: Metabolite Pathway / Metabolic

Summary
Cardiolipin (CL) is an important component of the inner mitochondrial membrane where it constitutes about 20% of the total lipid composition. It is essential for the optimal function of numerous enzymes that are involved in mitochondrial energy metabolism (Wikipedia). Cardiolipin biosynthesis occurs mainly in the mitochondria, but there also exists an alternative synthesis route for CDP-diacylglycerol that takes place in the endoplasmic reticulum. This second route may supplement this pathway. All membrane-localized enzymes are coloured dark green in the image. First, dihydroxyacetone phosphate (or glycerone phosphate) from glycolysis is used by the cytosolic enzyme glycerol-3-phosphate dehydrogenase [NAD(+)] to synthesize sn-glycerol 3-phosphate. Second, the mitochondrial outer membrane enzyme glycerol-3-phosphate acyltransferase esterifies an acyl-group to the sn-1 position of sn-glycerol 3-phosphate to form 1-acyl-sn-glycerol 3-phosphate (lysophosphatidic acid or LPA). Third, the enzyme 1-acyl-sn-glycerol-3-phosphate acyltransferase converts LPA into phosphatidic acid (PA or 1,2-diacyl-sn-glycerol 3-phosphate) by esterifying an acyl-group to the sn-2 position of the glycerol backbone. PA is then transferred to the inner mitochondrial membrane to continue cardiolipin synthesis. Fourth, magnesium-dependent phosphatidate cytidylyltransferase catalyzes the conversion of PA into CDP-diacylglycerol. Fifth, CDP-diacylglycerol--glycerol-3-phosphate 3-phosphatidyltransferase synthesizes phosphatidylglycerophosphate (PGP). Sixth, phosphatidylglycerophosphatase and protein-tyrosine phosphatase dephosphorylates PGP to form phosphatidylglycerol (PG). Last, cardiolipin synthase catalyzes the synthesis of cardiolipin by transferring a phosphatidyl group from a second CDP-diacylglycerol to PG. It requires a divalent metal cation cofactor.

Reactions
1. NADH + Dihydroxyacetone phosphate + Hydrogen Ion => NAD + Glycerol 3-phosphate; catalyst: Glycerol-3-phosphate dehydrogenase [NAD(+)], cytoplasmic (Gpdh)
2. Linoleoyl-CoA + Glycerol 3-phosphate => Coenzyme A + LPA(18:2(9Z,12Z)/0:0); catalyst: BcDNA.GH07066 (mino)
3. LPA(18:2(9Z,12Z)/0:0) + Eicosatetraenoyl-CoA => Coenzyme A + PA(18:2(9Z,12Z)/20:4(8Z,11Z,14Z,17Z)); catalyst: 1-acyl-sn-glycerol-3-phosphate acyltransferase (Agpat1)
4. Transport: PA(18:2(9Z,12Z)/20:4(8Z,11Z,14Z,17Z)) [Mitochondrial Outer Membrane] => PA(18:2(9Z,12Z)/20:4(8Z,11Z,14Z,17Z)) [Mitochondrial Inner Membrane]
5. Cytidine triphosphate + PA(18:2(9Z,12Z)/20:4(8Z,11Z,14Z,17Z)) => CDP-DG(18:2(9Z,12Z)/20:4(8Z,11Z,14Z,17Z)) + Pyrophosphate; catalyst: Phosphatidate cytidylyltransferase (CdsA-RA); EC 2.7.7.41
6. CDP-DG(18:2(9Z,12Z)/20:4(8Z,11Z,14Z,17Z)) + Glycerol 3-phosphate => Cytidine monophosphate + PGP(18:2(9Z,12Z)/20:4(8Z,11Z,14Z,17Z)); catalyst: CDP-diacylglycerol--glycerol-3-phosphate 3-phosphatidyltransferase (PL D); EC 2.7.8.5
7. Water + PGP(18:2(9Z,12Z)/20:4(8Z,11Z,14Z,17Z)) => PG(18:2(9Z,12Z)/20:4(8Z,11Z,14Z,17Z)) + Phosphate; catalyst: Phosphatidylglycerophosphatase and protein-tyrosine phosphatase 1 (PTPMT1)
8. CDP-DG(20:4(8Z,11Z,14Z,17Z)/22:0) + PG(18:2(9Z,12Z)/20:4(8Z,11Z,14Z,17Z)) => Cytidine monophosphate + CL(18:2(9Z,12Z)/20:4(8Z,11Z,14Z,17Z)/20:4(8Z,11Z,14Z,17Z)/22:0); catalyst: Probable cardiolipin synthase (CMP-forming) (CLS)

Linked pathways
Glycolysis via Dihydroxyacetone phosphate

Proteins
Phosphatidate cytidylyltransferase (CdsA-RA, B6IDT4); BcDNA.GH07066 (mino, Q9Y137); 1-acyl-sn-glycerol-3-phosphate acyltransferase (Agpat1, Q9VYJ4); Glycerol-3-phosphate dehydrogenase [NAD(+)], cytoplasmic (Gpdh, Q9VML0); CDP-diacylglycerol--glycerol-3-phosphate 3-phosphatidyltransferase (PL D, Q9VE36); Phosphatidylglycerophosphatase and protein-tyrosine phosphatase 1 (PTPMT1, Q9VCI6); Probable cardiolipin synthase (CMP-forming) (CLS, Q9VBN4)

Metabolites
CDP-DG(18:2(9Z,12Z)/20:4(8Z,11Z,14Z,17Z)); CDP-DG(20:4(8Z,11Z,14Z,17Z)/22:0); CL(18:2(9Z,12Z)/20:4(8Z,11Z,14Z,17Z)/20:4(8Z,11Z,14Z,17Z)/22:0); Coenzyme A; Cytidine monophosphate; Cytidine triphosphate; Dihydroxyacetone phosphate; Eicosatetraenoyl-CoA; Glycerol 3-phosphate; Hydrogen Ion; LPA(18:2(9Z,12Z)/0:0); Linoleoyl-CoA; NAD; NADH; PA(18:2(9Z,12Z)/20:4(8Z,11Z,14Z,17Z)); PG(18:2(9Z,12Z)/20:4(8Z,11Z,14Z,17Z)); PGP(18:2(9Z,12Z)/20:4(8Z,11Z,14Z,17Z)); Phosphate; Pyrophosphate; Water

References
PMID 21676256, PMID 22409430, PMID 21985965, PMID 10731132, PMID 12537568, PMID 12537572